Histidine metabolism in Actinomyces johnsonii F0510
Subsystem of AGORA2 Actinomyces johnsonii F0510, a genome-scale metabolic model of Actinomyces johnsonii F0510, version 2.01. It holds 10 reactions and 11 genes.

1. ATP phosphoribosyltransferase, EC 2.4.2.17
   ATP + 5-Phospho-alpha-D-ribose 1-diphosphate => Diphosphate + 1-(5-Phosphoribosyl)-ATP  (cytosol)
   Genes: HMPREF1549_RS12505
   MetaNetX MNXR68424

2. phosphoribosyl-ATP pyrophosphatase, EC 3.6.1.31
   H2O + 1-(5-Phosphoribosyl)-ATP => H+ + Diphosphate + 1-(5-Phosphoribosyl)-AMP  (cytosol)
   Genes: HMPREF1549_RS12510 and HMPREF1549_RS06590
   MetaNetX MNXR4426

3. phosphoribosyl-AMP cyclohydrolase, EC 3.5.4.19
   H2O + 1-(5-Phosphoribosyl)-AMP => 1-(5-Phosphoribosyl)-5-[(5-phosphoribosylamino)methylideneamino]imidazole-4-carboxamide  (cytosol)
   Genes: HMPREF1549_RS06590 and HMPREF1549_RS12510
   MetaNetX MNXR4424

4. 1-(5-phosphoribosyl)-5-[(5-phosphoribosylamino)methylideneamino)imidazole-4-carboxamide isomerase, EC 5.3.1.16
   1-(5-Phosphoribosyl)-5-[(5-phosphoribosylamino)methylideneamino]imidazole-4-carboxamide <=> 5-[(5-phospho-1-deoxyribulos-1-ylamino)methylideneamino]-1-(5-phosphoribosyl)imidazole-4-carboxamide  (cytosol)
   Genes: HMPREF1549_RS09320
   MetaNetX MNXR4439

5. Imidazole-glycerol-3-phosphate synthase, EC 2.4.2.-
   L-glutamine + 5-[(5-phospho-1-deoxyribulos-1-ylamino)methylideneamino]-1-(5-phosphoribosyl)imidazole-4-carboxamide => 5-Amino-1-(5-Phospho-D-ribosyl)imidazole-4-carboxamide + D-erythro-1-(Imidazol-4-yl)glycerol 3-phosphate + L-glutamate + H+  (cytosol)
   Genes: HMPREF1549_RS06575 and HMPREF1549_RS09315
   MetaNetX MNXR31741

6. imidazoleglycerol-phosphate dehydratase, EC 4.2.1.19
   D-erythro-1-(Imidazol-4-yl)glycerol 3-phosphate => H2O + 3-(Imidazol-4-yl)-2-oxopropyl phosphate  (cytosol)
   Genes: HMPREF1549_RS10970
   MetaNetX MNXR3090

7. Histidinol-phosphate aminotransferase (EC 2.6.1.9)
   2-Oxoglutarate + L-Histidinol phosphate <=> L-glutamate + 3-(Imidazol-4-yl)-2-oxopropyl phosphate  (cytosol)
   Genes: HMPREF1549_RS10965 and HMPREF1549_RS03870
   MetaNetX MNXR31722

8. histidinol-phosphatase, EC 3.1.3.15
   H2O + L-Histidinol phosphate => L-Histidinol + phosphate  (cytosol)
   Genes: HMPREF1549_RS04080
   MetaNetX MNXR2969

9. L-histidinol:NAD+ oxidoreductase
   L-Histidinol + NAD+ <=> H+ + L-Histidinal + NADH  (cytosol)
   Genes: HMPREF1549_RS10920
   MetaNetX MNXR58251

10. L-histidinal:NAD+ oxidoreductase
   H2O + L-Histidinal + NAD+ => 2 H+ + L-histidine + NADH  (cytosol)
   Genes: HMPREF1549_RS10920
   MetaNetX MNXR59227

Genes: HMPREF1549_RS12505, HMPREF1549_RS10920, HMPREF1549_RS04080, HMPREF1549_RS10965, HMPREF1549_RS03870, HMPREF1549_RS06575, HMPREF1549_RS09315, HMPREF1549_RS10970, HMPREF1549_RS06590, HMPREF1549_RS12510, HMPREF1549_RS09320